GCA_002222615.2 (dienerlab/2026_strain_course): propanoyl CoA degradation I
Organism: an organism or community that the file does not name
4 reactions and 4 genes.

- L-methylmalonyl-CoA ⇌ Succinyl-CoA in the cytosol. (R)-Methylmalonyl-CoA CoA-carbonylmutase (EC 5.4.99.2), encoded by CP022412_2_3601.
- ATP + H2CO3 + Propionyl-CoA → H+ + ADP + Phosphate + D-methylmalonyl-CoA in the cytosol. Propanoyl-CoA:carbon-dioxide ligase (ADP-forming) (EC 6.4.1.3), encoded by CP022412_2_3059 or CP022412_2_3277 or CP022412_2_3464.
- L-methylmalonyl-CoA ⇌ D-methylmalonyl-CoA in the cytosol. Methylmalonyl-CoA epimerase (EC 5.1.99.1), no gene assigned.
- 4 H+ + ATP + H2CO3 + Butyryl-CoA → ADP + Phosphate + Ethylmalonyl-CoA in the cytosol. butanoyl-CoA:carbon-dioxide ligase (ADP-forming) (EC 6.4.1.3), encoded by CP022412_2_3059 or CP022412_2_3277 or CP022412_2_3464.

Genes: CP022412_2_3601, CP022412_2_3059, CP022412_2_3277, CP022412_2_3464